One subsystem of S88_minglc_871_04-11-2021 (andreas-wagner-uzh/community-assembly-2022), a genome-scale metabolic model of an organism or community that the file does not name: 3 reactions.
The model file names no subsystems; reactions are grouped by the subsystem or pathway that their identifiers have in BiGG, VMH, KEGG or MetaCyc, so a group may be only a fragment of its pathway.

- Glycine → 2 H+ + dhgly in the cytosol. glycine oxidase, no gene assigned.
- H2O + thmmp → Phosphate + thm in the cytosol. thiamin phosphatase, extracellular, no gene assigned.
- ATP + thm → AMP + TPP in the cytosol. ATP:thiamin pyrophosphotransferase, no gene assigned.

Subsystem: Thiamine metabolism